AGORA2 Cronobacter sakazakii ES35: Benzoate degradation
Organism: Cronobacter sakazakii ES35
3 reactions and 3 genes.

1. Benzoyl-CoA:taxan-2alpha-ol O-benzoyltransferase
   10-Deacetyl-2-debenzoylbaccatin III + Benzoyl-CoA ⇌ 10-Deacetylbaccatin III + CoA  (cytosol)
   Genes: UQ1_RS0105035

2. 1,2-dihydrodihydroxybenzoate dehydrogenase, EC 1.3.1.25
   cis-1,2-dihydroxycyclohexa-3,5-diene-1-carboxylate + NAD+ → Catechol + CO2 + H+ + NADH  (cytosol)
   Genes: entA

3. 4-carboxymuconolactone decarboxylase, EC 4.1.1.44
   2-Carboxy-2,5-dihydro-5-oxofuran-2-acetate + H+ → 5-Oxo-4,5-dihydrofuran-2-acetate + CO2  (cytosol)
   Genes: CsakCS931_RS00905